Pantoea_agglomerans_299R_SEED_model (roschlec/phdproject), a genome-scale metabolic model of Pantoea agglomerans 299R: subsystems with one or two reactions
The model file names no subsystems; reactions are grouped by the subsystem or pathway that their identifiers have in BiGG, VMH, KEGG or MetaCyc, so a group may be only a fragment of its pathway.

methylglyoxal degradation VI
1. Propane 1 2 diol NAD plus oxidoreductase (rxn02209_c0), EC 1.1.1.77
   NAD + (R)-1,2-Propanediol <-> NADH + H+ + D-Lactaldehyde  (cytosol_0)
   Genes: fig|6666666.267997.peg.2002

Biosynthesis of siderophore group nonribosomal peptides
1. Isochorismate pyruvate-hydrolase (rxn02177_c0), EC 3.3.2.1
   H2O + Isochorismate -> Pyruvate + 2,3-Dihydroxy-2,3-dihydrobenzoate  (cytosol_0)
   Genes: fig|6666666.267997.peg.2430 or fig|6666666.267997.peg.4197

thiocyanate degradation II
1. thiocyanate aminohydrolase (rxn04031_c0), EC 3.5.5.8
   H2O + 2 H+ + Thiocyanate <-> NH3 + Carbonyl sulfide  (cytosol_0)
   Genes: fig|6666666.267997.peg.1055

Flavone and flavonol biosynthesis
1. UDP apiose apigenin 7 O beta D glucoside 2 O beta D apiofuranosyltransferase (rxn03120_c0), EC 2.4.2.25
   UDP-apiose + Cosmetin <-> UDP + Apiin  (cytosol_0)
   Genes: fig|6666666.267997.peg.2483
2. S Adenosyl L methionine 5 7 4 trihydroxyflavone 4 O methyltransferase (rxn02548_c0), EC 2.1.1.75
   S-Adenosyl-L-methionine + Apigenin <-> S-Adenosyl-homocysteine + H+ + Acacetin  (cytosol_0)
   Genes: fig|6666666.267997.peg.1167

S-adenosyl-L-methionine cycle I
1. S ribosylhomocysteine lyase (rxn05958_c0), EC 4.4.1.21
   S-Ribosylhomocysteine -> Homocysteine + 4-5-dihydroxy-2-3-pentanedione  (cytosol_0)
   Genes: fig|6666666.267997.peg.508

superpathway of purines degradation in plants
1. Guanosine aminohydrolase (rxn01547_c0), EC 3.5.4.15
   H2O + H+ + Guanosine <-> NH3 + Xanthosine  (cytosol_0)
   Genes: fig|6666666.267997.peg.1332

homospermidine biosynthesis
1. Spermidine putrescine 4 aminobutyltransferase propane 1 3 diamine forming (rxn01405_c0), EC 2.5.1.44, 2.5.1.45
   Putrescine + Spermidine <-> 1,3-Propanediamine + Homospermidine  (cytosol_0)
   Genes: fig|6666666.267997.peg.1800 or fig|6666666.267997.peg.3705

glycerol-3-phosphate to cytochrome bo oxidase electron transfer
1. sn glycerol 3 phosphate ubiquinone 8 oxidoreductase (rxn08556_c0), EC 1.1.5.3, 1.1.99.5
   Glycerol-3-phosphate + Ubiquinone-8 -> Glycerone-phosphate + Ubiquinol-8  (cytosol_0)
   Genes: fig|6666666.267997.peg.2775
2. anaerobic glycerol 3 phosphate dehydrogenase (rxn08558_c0), EC 1.1.5.3, 1.1.99.5
   Glycerol-3-phosphate + 2-Demethylmenaquinone 8 -> Glycerone-phosphate + 2-Demethylmenaquinol 8  (cytosol_0)
   Genes: fig|6666666.267997.peg.2775

superpathway of (Kdo)2-lipid A biosynthesis
1. D arabinose 5 phosphate aldose ketose isomerase (rxn01117_c0), EC 5.3.1.13
   D-Arabinose5-phosphate <-> D-Ribulose5-phosphate  (cytosol_0)
   Genes: fig|6666666.267997.peg.1750 or fig|6666666.267997.peg.144

(aminomethyl)phosphonate degradation
1. diphosphate phosphohydrolase (rxn00001_c0), EC 3.6.1.1
   H2O + PPi -> 2 Phosphate + H+  (cytosol_0)
   Genes: fig|6666666.267997.peg.4074

Lipid A-core biosynthesis (E. coli K-12)
1. heptosyltransferase I (LPS core synthesis) (rxn08710_c0), EC 2.4.-.-
   3 H+ + kdo2-lipid a + ADP-L-glycero-D-manno-heptose <-> ADP + heptosyl-kdo2-lipidA  (cytosol_0)
   Genes: fig|6666666.267997.peg.1842
2. heptosyltransferase II (LPS core synthesis) (rxn08711_c0), EC 2.-.-.-
   ADP-L-glycero-D-manno-heptose + heptosyl-kdo2-lipidA <-> ADP + heptosyl-heptosyl-kdo2-lipidA  (cytosol_0)
   Genes: fig|6666666.267997.peg.1841 or fig|6666666.267997.peg.1913

Tropane, piperidine and pyridine alkaloid biosynthesis
1. Putrescine:putrescine 4-aminobutyltransferase (ammonia-forming) (rxn00015_c0), EC 2.5.1.44
   2 Putrescine <-> NH3 + Homospermidine  (cytosol_0)
   Genes: fig|6666666.267997.peg.3705 or fig|6666666.267997.peg.1800

Phosphonate and phosphinate metabolism
1. CTP:ethanolamine-phosphate cytidylyltransferase (rxn02961_c0), EC 2.7.7.14
   CTP + Ciliatine <-> PPi + H+ + CMPciliatine  (cytosol_0)
   Genes: fig|6666666.267997.peg.3320
2. rxn02962 (rxn02962_c0), EC 4.99.1.-
   H2O2 + Ciliatine <-> Phosphate + H+ + Aminoethanol  (cytosol_0)
   Genes: fig|6666666.267997.peg.541

anaerobic aromatic compound degradation (Thauera aromatica)
1. rxn03872 (rxn03872_c0), EC 3.1.2.-, 3.7.1.21
   H2O + 6-Oxo-2-hydroxycyclohexane-1-carboxyl-CoA <-> H+ + 3-Hydroxypimelyl-CoA  (cytosol_0)
   Genes: fig|6666666.267997.peg.3394

iron reduction and absorption
1. Fe2 plus NAD plus oxidoreductase (rxn00068_c0), EC 1.16.1.7
   NAD + H+ + 2 Fe2+ <-> NADH + 2 fe3  (cytosol_0)
   Genes: fig|6666666.267997.peg.2100

2-deoxy-D-glucose 6-phosphate degradation
1. 2-deoxy-D-gluconate 3-dehydrogenase (rxn02842_c0), EC 1.1.1.125
   NAD + 2-Deoxy-D-gluconate <-> NADH + H+ + 3-Dehydro-2-deoxy-D-gluconate  (cytosol_0)
   Genes: fig|6666666.267997.peg.170

spermine and spermidine degradation I
1. Spermidine acetyltransferase (rxn09264_c0), EC 2.3.1.57
   Acetyl-CoA + Spermidine -> CoA + H+ + N1-Acetylspermidine  (cytosol_0)
   Genes: fig|6666666.267997.peg.1197

pyruvate fermentation to opines
1. N D 1 carboxyethyl beta alanine NAD plus oxidoreductase beta alanine forming (rxn00655_c0), EC 1.5.1.26
   H2O + NAD + beta-Alanopine <-> NADH + Pyruvate + H+ + beta-Alanine  (cytosol_0)
   Genes: fig|6666666.267997.peg.3787

Carbon fixation pathways in prokaryotes
1. 3S citryl CoA oxaloacetate lyase acetyl CoA forming (rxn00259_c0), EC 4.1.3.34
   (3S)-Citryl-CoA <-> Acetyl-CoA + Oxaloacetate + H+  (cytosol_0)
   Genes: fig|6666666.267997.peg.881
2. Succinate:(acceptor) oxidoreductase (rxn00288_c0), EC 1.3.99.1
   Fumarate + FADH2 -> FAD + Succinate + H+  (cytosol_0)
   Genes: fig|6666666.267997.peg.2867 or fig|6666666.267997.peg.2866 or (fig|6666666.267997.peg.2864 and fig|6666666.267997.peg.2865 and unknown gene) or fig|6666666.267997.peg.1968

Cyanoamino acid metabolism
1. (5-Glutamyl)-peptide:amino-acid 5-glutamyltransferase (rxn02791_c0), EC 2.3.2.2
   L-Glutamate + L-3-Cyanoalanine <-> H2O + gamma-Glutamyl-beta-cyanoalanine  (cytosol_0)
   Genes: fig|6666666.267997.peg.8 or fig|6666666.267997.peg.2516 or fig|6666666.267997.peg.2356 or fig|6666666.267997.peg.2802
2. formamide hydro lyase cyanide forming (rxn01023_c0), EC 2.7.1.59, 4.2.1.66, 5.1.3.8
   Formamide <-> H2O + HCN  (cytosol_0)
   Genes: fig|6666666.267997.peg.1120

glycerol degradation I
1. glycerol transport in/out via diffusion reversible (rxn05581_c0)
   Glycerol [cytosol_0] <-> Glycerol [extracellular_0]
   Genes: fig|6666666.267997.peg.1811

citrate lyase activation
1. ATP 3 dephospho CoA 5 triphosphoribosyltransferase (rxn09320_c0), EC 2.4.2.52, 2.7.8.25
   ATP + Dephospho-CoA <-> Adenine + 2'-(5''-triphosphoribosyl)-3'-dephospho-CoA  (cytosol_0)
   Genes: fig|6666666.267997.peg.362

catechol degradation to beta-ketoadipate
1. 2,5-Dihydro-5-oxofuran-2-acetate lyase (decyclizing) (rxn02782_c0), EC 5.5.1.1
   Muconolactone <-> H+ + cis,cis-Muconate  (cytosol_0)
   Genes: fig|6666666.267997.peg.1572

superpathway of phospholipid biosynthesis I (bacteria)
1. acyl CoA sn glycerol 3 phosphate 1 O acyltransferase (rxn10204_c0), EC 2.3.1.15
   Glycerol-3-phosphate + strcoa -> CoA + 1-octadecanoyl-sn-glycerol 3-phosphate  (cytosol_0)
   Genes: fig|6666666.267997.peg.4217 or (fig|6666666.267997.peg.204 and fig|6666666.267997.peg.887)

Isoquinoline alkaloid biosynthesis
1. S-adenosyl-L-methionine:(S)-coclaurine-N-methyltransferase (rxn03208_c0), EC 2.1.1.115, 2.1.1.140
   S-Adenosyl-L-methionine + (S)-Coclaurine <-> S-Adenosyl-homocysteine + H+ + (S)-N-Methylcoclaurine  (cytosol_0)
   Genes: fig|6666666.267997.peg.517

Clavulanic acid biosynthesis
1. rxn03762 (rxn03762_c0), EC 2.5.1.66
   L-Arginine + Glyceraldehyde3-phosphate <-> Phosphate + H+ + L-N2-(2-Carboxyethyl)arginine  (cytosol_0)
   Genes: fig|6666666.267997.peg.1742

1,3-propanediol biosynthesis (engineered)
1. D-glucose transport in via proton symport (rxn05573_c0)
   D-Glucose [extracellular_0] + H+ [extracellular_0] <-> D-Glucose [cytosol_0] + H+ [cytosol_0]
   Genes: fig|6666666.267997.peg.3830

Lipoic acid metabolism
1. ATP:lipoate adenylyltransferase (rxn07584_c0), EC 2.7.7.63
   ATP + Lipoate <-> PPi + Lipoyl-AMP  (cytosol_0)
   Genes: fig|6666666.267997.peg.3839 or fig|6666666.267997.peg.3997

succinoglycan biosynthesis
1. UDP galactose:undecaprenyl-phosphate galactose phosphotransferase (rxn01119_c0), EC 2.7.8.6
   UDP-galactose + Undecaprenylphosphate <-> UMP + alpha-D-Galactosyl-diphosphoundecaprenol  (cytosol_0)
   Genes: fig|6666666.267997.peg.2631 or fig|6666666.267997.peg.187 or fig|6666666.267997.peg.1304

D-Arginine and D-ornithine metabolism
1. ornithine racemase (rxn00472_c0), EC 5.1.1.10, 5.1.1.12, 5.1.1.9
   Ornithine <-> D-Ornithine  (cytosol_0)
   Genes: fig|6666666.267997.peg.3514 or fig|6666666.267997.peg.1073
2. arginine racemase (rxn00406_c0), EC 5.1.1.9
   L-Arginine <-> D-Arginine  (cytosol_0)
   Genes: fig|6666666.267997.peg.1073 or fig|6666666.267997.peg.3514

L-idonate degradation
1. D-Gluconate:NADP+ 5-oxidoreductase (rxn01278_c0), EC 1.1.1.69
   NADP + GLCN <-> NADPH + H+ + 5-Dehydrogluconate  (cytosol_0)
   Genes: fig|6666666.267997.peg.145

superoxide radicals degradation
1. Superoxide:superoxide oxidoreductase (rxn00206_c0), EC 1.15.1.1
   2 H+ + 2 O2- -> O2 + H2O2  (cytosol_0)
   Genes: fig|6666666.267997.peg.1 or fig|6666666.267997.peg.1154

superpathway of chorismate metabolism
1. GTP 7,8-8,9-dihydrolase (rxn00299_c0), EC 3.5.4.16
   H2O + GTP -> Formate + H+ + 7,8-Dihydroneopterin 3'-triphosphate  (cytosol_0)
   Genes: fig|6666666.267997.peg.3390
2. 1,4-dihydroxy-2-naphthoate octaprenyltransferase (rxn08333_c0), EC 2.5.1.74
   Farnesylfarnesylgeraniol + 1-4-Dihydroxy-2-naphthoate -> PPi + CO2 + 2-Demethylmenaquinol 8  (cytosol_0)
   Genes: unknown gene

TCA cycle VII (acetate-producers)
1. FAD dependent malate dehydrogenase (rxn08900_c0), EC 1.1.5.4, 1.1.99.16
   L-Malate + Ubiquinone-8 -> Oxaloacetate + Ubiquinol-8  (cytosol_0)
   Genes: fig|6666666.267997.peg.2246 or fig|6666666.267997.peg.1964

glucose and glucose-1-phosphate degradation
1. D-Glucose-1-phosphate phosphohydrolase (rxn00221_c0), EC 3.1.3.10
   H2O + Glucose-1-phosphate -> Phosphate + D-Glucose  (cytosol_0)
   Genes: fig|6666666.267997.peg.984

Polyketide sugar unit biosynthesis
1. dTDP-4-amino-4,6-dideoxy-D-glucose:2-oxoglutarate aminotransferase (rxn01999_c0), EC 2.6.1.33
   2-Oxoglutarate + dTDP-4-amino-4,6-dideoxy-D-glucose <-> L-Glutamate + dTDP-4-oxo-6-deoxy-D-glucose  (cytosol_0)
   Genes: fig|6666666.267997.peg.2200
2. dTDP-4-amino-4,6-dideoxy-D-glucose ammonia-lyase(dTDP-3-oxo-4,6-dideoxy-D-glucose-forming) (rxn14293_c0), EC 4.3.1.-
   dTDP-4-amino-4,6-dideoxy-D-glucose <-> NH3 + dTDP-3-oxo-4,6-dideoxy-D-glucose  (cytosol_0)
   Genes: fig|6666666.267997.peg.2044

Dioxin degradation
1. salicylate NADH oxygen oxidoreductase 1 hydroxylating decarboxylating (rxn00589_c0), EC 1.14.13.1
   NADH + O2 + 2 H+ + SALC -> H2O + NAD + CO2 + Catechol  (cytosol_0)
   Genes: fig|6666666.267997.peg.3845 or fig|6666666.267997.peg.3107

rubber biosynthesis
1. Farnesyl diphosphate Isopentenyl diphosphate farnesyl cistransferase (rxn03843_c0), EC 2.5.1.-
   Isopentenyldiphosphate + Farnesyldiphosphate -> PPi + H+ + trans,trans,cis-Geranylgeranyl diphosphate  (cytosol_0)
   Genes: fig|6666666.267997.peg.2562

sophoraflavanone G biosynthesis
1. dimethylallyl-diphosphate:leachianone-G 2''-dimethylallyltransferase (rxn14090_c0), EC 2.5.1.71
   DMAPP + Leachianone G <-> PPi + H+ + Sophoraflavanone G  (cytosol_0)
   Genes: fig|6666666.267997.peg.4044

formaldehyde oxidation II (glutathione-dependent)
1. S-(hydroxymethyl)glutathione:NADP+ oxidoreductase (rxn04938_c0), EC 1.1.1.284
   NADP + S-(Hydroxymethyl)glutathione <-> NADPH + H+ + S-Formylglutathione  (cytosol_0)
   Genes: fig|6666666.267997.peg.3393

Selenocompound metabolism
1. Selenomethionine methanethiol-lyase (deaminating) (rxn03263_c0), EC 4.4.1.1, 4.4.1.11
   H2O + Selenomethionine <-> NH3 + 2-Oxobutyrate + Methaneselenol  (cytosol_0)
   Genes: fig|6666666.267997.peg.3643

heterolactic fermentation
1. rxn11040 (rxn11040_c0), EC 1.1.1.343, 1.1.1.44
   NAD + 6-Phospho-D-gluconate <-> NADH + CO2 + D-Ribulose5-phosphate  (cytosol_0)
   Genes: fig|6666666.267997.peg.1328

superpathway of phospholipid biosynthesis II (plants)
1. CTP:N-methylethanolamine-phosphate cytidylyltransferase (rxn02421_c0), EC 2.7.7.57
   CTP + N-Methylethanolamine phosphate <-> PPi + CDP-N-methylethanolamine  (cytosol_0)
   Genes: fig|6666666.267997.peg.535

ATP biosynthesis
1. F1 ATPase (rxn10042_c0), EC 3.6.3.14, 7.1.2.2
   ADP [cytosol_0] + Phosphate [cytosol_0] + 4 H+ [extracellular_0] <-> H2O [cytosol_0] + ATP [cytosol_0] + 3 H+ [cytosol_0]
   Genes: fig|6666666.267997.peg.730 and unknown gene and fig|6666666.267997.peg.738 and unknown genes and (fig|6666666.267997.peg.734 or fig|6666666.267997.peg.2460) and fig|6666666.267997.peg.735 and fig|6666666.267997.peg.737 and fig|6666666.267997.peg.736

adenosylcobalamin biosynthesis II (aerobic)
1. S-adenosyl-L-methionine:uroporphyrinogen-III C-methyltransferase (rxn05005_c0), EC 2.1.1.107
   S-Adenosyl-L-methionine + UroporphyrinogenIII <-> S-Adenosyl-homocysteine + H+ + Precorrin 1  (cytosol_0)
   Genes: fig|6666666.267997.peg.2835 or fig|6666666.267997.peg.541
2. S-adenosyl-L-methionine:precorrin-1 C-methyltransferase (rxn05006_c0), EC 2.1.1.107
   S-Adenosyl-L-methionine + Precorrin 1 <-> S-Adenosyl-homocysteine + Precorrin 2  (cytosol_0)
   Genes: fig|6666666.267997.peg.541 or fig|6666666.267997.peg.2835

D-Alanine metabolism
1. alanine racemase (rxn00283_c0), EC 5.1.1.1
   L-Alanine <-> D-Alanine  (cytosol_0)
   Genes: fig|6666666.267997.peg.2629 or fig|6666666.267997.peg.106
2. D-AlanineD-Alanine ligase (ADP-forming) (rxn00851_c0), EC 6.3.2.4
   2 D-Alanine + ATP -> Phosphate + ADP + H+ + Ala-Ala  (cytosol_0)
   Genes: unknown gene

Penicillin and cephalosporin biosynthesis
1. Penicillin hydrolase (rxn07099_c0), EC 3.5.2.6
   H2O + Penam <-> H+ + Penicilloic acid  (cytosol_0)
   Genes: fig|6666666.267997.peg.1619 or fig|6666666.267997.peg.3104

Caprolactam degradation
1. Cyclohexylamine:oxygen oxidoreductase (deaminating) (rxn01600_c0), EC 1.4.3.12
   H2O + O2 + Cyclohexanamine <-> NH3 + H2O2 + Cyclohexanone  (cytosol_0)
   Genes: fig|6666666.267997.peg.292

superpathway of methylglyoxal degradation
1. D-lactate dehydrogenase (rxn08783_c0), EC 1.1.-.-, 1.1.2.4, 1.1.5.-
   D-Lactate + Ubiquinone-8 -> Pyruvate + Ubiquinol-8  (cytosol_0)
   Genes: fig|6666666.267997.peg.3181 or fig|6666666.267997.peg.2137

aerobic respiration I (cytochrome c)
1. dihydronicotinamide adenine dinucleotide coenzyme Q reductase (rxn08975_c0), EC 1.6.5.2, 1.6.5.3, 1.6.5.9
   NADH + H+ + Ubiquinone-8 -> NAD + Ubiquinol-8  (cytosol_0)
   Genes: fig|6666666.267997.peg.867
2. fumarate reductase complex ie FRD involved in anaerobic respiration repressed in aerobic respiration (rxn09272_c0), EC 1.3.5.1, 1.3.99.1
   Succinate + Ubiquinone-8 <-> Fumarate + Ubiquinol-8  (cytosol_0)
   Genes: fig|6666666.267997.peg.2865 or unknown genes and fig|6666666.267997.peg.2866 and fig|6666666.267997.peg.2867 and fig|6666666.267997.peg.1968 and unknown gene) or (fig|6666666.267997.peg.2865 and fig|6666666.267997.peg.2864)

L-methionine degradation II
1. L-methionine methanethiol-lyase (rxn14359_c0), EC 4.4.1.11
   L-Methionine <-> MTTL + 2-Aminobut-2-enoate  (cytosol_0)
   Genes: fig|6666666.267997.peg.3643

Diterpenoid biosynthesis
1. Benzoyl-CoA:taxan-2alpha-ol O-benzoyltransferase (rxn04183_c0), EC 2.3.1.166
   Benzoyl-CoA + 10-Deacetyl-2-debenzoylbaccatin III <-> CoA + 10-Deacetylbaccatin III  (cytosol_0)
   Genes: fig|6666666.267997.peg.1682

lactose degradation II
1. 3-Ketolactose galactohydrolase (rxn03273_c0), EC 3.2.1.23
   H2O + 3-Ketolactose <-> beta-D-Glucose + 3-Keto-beta-D-galactose  (cytosol_0)
   Genes: fig|6666666.267997.peg.2069 or fig|6666666.267997.peg.82 or fig|6666666.267997.peg.1015

Toluene degradation
1. (3S)-3-Hydroxyacyl-CoA:NAD+ oxidoreductase (rxn03860_c0), EC 1.1.1.35
   NAD + (Hydroxymethylphenyl)succinyl-CoA <-> NADH + H+ + Benzoylsuccinyl-CoA  (cytosol_0)
   Genes: fig|6666666.267997.peg.3514 or fig|6666666.267997.peg.1073

ophiobolin F biosynthesis
1. geranylgeranyl diphosphate isopentenyl diphosphate transtransferase (rxn05287_c0), EC 2.5.1.81
   Isopentenyldiphosphate + Geranylgeranyl diphosphate -> PPi + H+ + pendp  (cytosol_0)
   Genes: fig|6666666.267997.peg.2497 or fig|6666666.267997.peg.1740

Synthesis and degradation of ketone bodies
1. 3 Hydroxybutanoate NAD plus oxidoreductase (rxn00992_c0), EC 1.1.1.30
   NAD + (R)-3-Hydroxybutanoate <-> NADH + H+ + Acetoacetate  (cytosol_0)
   Genes: fig|6666666.267997.peg.1354

enterobacterial common antigen biosynthesis
1. UDP N acetyl D glucosamine undecaprenyl phosphate N acetyl D glucosamine phosphotransferase (rxn08040_c0), EC 2.7.8.33
   UDP-N-acetylglucosamine + Undecaprenylphosphate <-> UMP + Undecaprenyl diphospho N-acetyl-glucosamine  (cytosol_0)
   Genes: fig|6666666.267997.peg.2205

Metabolism of xenobiotics by cytochrome P450
1. Trichloroethanol:NAD+ oxidoreductase (rxn04908_c0), EC 1.1.1.1
   NADH + H+ + Chloral hydrate <-> H2O + NAD + Trichloroethanol  (cytosol_0)
   Genes: fig|6666666.267997.peg.2357 or fig|6666666.267997.peg.3715 or fig|6666666.267997.peg.1410 or fig|6666666.267997.peg.3858 or fig|6666666.267997.peg.1080 or fig|6666666.267997.peg.4200 or fig|6666666.267997.peg.3339 or fig|6666666.267997.peg.2571

Glycosphingolipid biosynthesis - ganglio series
1. CMP N acetylneuraminate alpha N acetylneuraminyl 2 3 beta D galactoside alpha 2 8 N acetylneuraminyltransferase (rxn06735_c0), EC 2.4.99.8
   CMP-N-acetylneuraminate + GM3 <-> CMP + H+ + GD3  (cytosol_0)
   Genes: fig|6666666.267997.peg.2497
2. D Galactosyl N acetyl D galactosaminyl N acetylneuraminyl D galactosyl D glucosylceramide galactohydrolase (rxn11612_c0), EC 3.2.1.23
   H2O + GM1 <-> Galactose + GM2  (cytosol_0)
   Genes: fig|6666666.267997.peg.1015 or fig|6666666.267997.peg.82 or fig|6666666.267997.peg.2069

L-methionine salvage from L-homocysteine
1. S methylmethionine homocysteine transmethylase (rxn08703_c0), EC 2.1.1.10
   Homocysteine + S-Methyl-L-methionine <-> 2 L-Methionine + H+  (cytosol_0)
   Genes: fig|6666666.267997.peg.1199

Zeatin biosynthesis
1. 2-Isopentenyl-diphosphate:ATP delta2-isopentenyltransferase (rxn07841_c0), EC 2.5.1.-, 2.5.1.112
   ATP + DMAPP <-> PPi + H+ + Isopentenyl-ATP  (cytosol_0)
   Genes: fig|6666666.267997.peg.1731
2. 2-Isopentenyl-diphosphate:ADP delta2-isopentenyltransferase (rxn07842_c0), EC 2.5.1.-, 2.5.1.112
   ADP + DMAPP <-> PPi + H+ + Isopentenyl-ADP  (cytosol_0)
   Genes: fig|6666666.267997.peg.1731

pyruvate to cytochrome bo oxidase electron transfer
1. pyruvic cytochrome b1 dehydrogenase (rxn09167_c0), EC 1.2.2.2, 1.2.5.1
   H2O + Pyruvate + Ubiquinone-8 -> CO2 + Acetate + Ubiquinol-8  (cytosol_0)
   Genes: fig|6666666.267997.peg.642

long-chain fatty acid activation
1. acyl coenzyme A ligase (rxn09449_c0), EC 6.2.1.3
   ATP + CoA + ocdca -> PPi + AMP + H+ + strcoa  (cytosol_0)
   Genes: fig|6666666.267997.peg.2617
2. acyl coenzyme A ligase (rxn05736_c0), EC 6.2.1.3
   ATP + CoA + Myristic acid -> PPi + AMP + H+ + Myristoyl-CoA  (cytosol_0)
   Genes: fig|6666666.267997.peg.2617

L-lysine biosynthesis V
1. rxn04658 (rxn04658_c0), EC 1.2.1.-
   NADPH + H+ + N2-Acetyl-L-aminoadipyl-delta-phosphate -> NADP + Phosphate + N2-Acetyl-L-aminoadipate semialdehyde  (cytosol_0)
   Genes: fig|6666666.267997.peg.2790 or fig|6666666.267997.peg.3492

Sesquiterpenoid and triterpenoid biosynthesis
1. 2E 6E farnesyl diphosphate lyase 3E 6E alpha farnesene forming (rxn14294_c0), EC 4.2.3.46
   Farnesyldiphosphate <-> PPi + H+ + alpha-Farnesene  (cytosol_0)
   Genes: fig|6666666.267997.peg.3510

Atrazine degradation
1. biuret amidohydrolase (rxn03849_c0), EC 3.5.1.84
   H2O + Biuret <-> NH3 + Allophanate  (cytosol_0)
   Genes: fig|6666666.267997.peg.2400

superpathway of cytosolic glycolysis (plants), pyruvate dehydrogenase and TCA cycle
1. 2 Oxoglutarate dehydrogenase complex (rxn08094_c0), EC 1.2.1.M9, 1.2.4.2, 1.8.1.4
   NAD + CoA + 2-Oxoglutarate <-> NADH + CO2 + Succinyl-CoA  (cytosol_0)
   Genes: fig|6666666.267997.peg.2863 or fig|6666666.267997.peg.2862

Styrene degradation
1. AMID5 (rxn03839_c0), EC 3.5.1.4
   H2O + Acrylamide -> NH3 + Acrylate  (cytosol_0)
   Genes: fig|6666666.267997.peg.2526 or fig|6666666.267997.peg.3331

trehalose biosynthesis I
1. UDPglucose:D-glucose-6-phosphate 1-alpha-D-glucosyltransferase (rxn00605_c0), EC 2.4.1.15
   UDP-glucose + D-glucose-6-phosphate <-> UDP + Trehalose 6-phosphate  (cytosol_0)
   Genes: fig|6666666.267997.peg.557 or fig|6666666.267997.peg.3879

arsenic detoxification (mammals)
1. arsenite transporter via uniport (rxn05507_c0)
   Arsenite [cytosol_0] <-> Arsenite [extracellular_0]
   Genes: fig|6666666.267997.peg.182

sedoheptulose bisphosphate bypass
1. ATP:Sedoheptulose 7-phosphate 1-phosphotransferase (rxn01343_c0), EC 2.7.1.11
   ATP + Sedoheptulose7-phosphate <-> ADP + H+ + Sedoheptulose 1,7-bisphosphate  (cytosol_0)
   Genes: fig|6666666.267997.peg.1822 or fig|6666666.267997.peg.3032

pyruvate fermentation to ethanol II
1. pyruvate carboxy lyase acetaldehyde forming (rxn00168_c0), EC 4.1.1.1
   Pyruvate + H+ <-> CO2 + Acetaldehyde  (cytosol_0)
   Genes: fig|6666666.267997.peg.432 or fig|6666666.267997.peg.432

C5-Branched dibasic acid metabolism
1. 3S citramalyl CoA hydro lyase itaconyl CoA forming (rxn01805_c0), EC 4.2.1.56
   L-Citramalyl-CoA <-> H2O + Itaconyl-CoA  (cytosol_0)
   Genes: fig|6666666.267997.peg.781

L-cysteine degradation III
1. 3-mercaptopyruvate:cyanide sulfurtransferase (rxn02230_c0), EC 2.8.1.2
   HCN + Mercaptopyruvate <-> Pyruvate + H+ + Thiocyanate  (cytosol_0)
   Genes: fig|6666666.267997.peg.2169

superpathway of purine nucleotides de novo biosynthesis II
1. glycinamide ribonucleotide transformylase (rxn04783_c0), EC 2.1.2.-
   ATP + Formate + GAR -> ADP + Phosphate + H+ + N-Formyl-GAR  (cytosol_0)
   Genes: fig|6666666.267997.peg.609

pentose phosphate pathway (oxidative branch) I
1. D glucose 6 phosphate NADP plus 1 oxidoreductase (rxn00604_c0), EC 1.1.1.363, 1.1.1.49
   NADP + D-glucose-6-phosphate <-> NADPH + H+ + 6-phospho-D-glucono-1-5-lactone  (cytosol_0)
   Genes: fig|6666666.267997.peg.606

Monoterpenoid biosynthesis
1. geranyl-diphosphate diphosphate-lyase [(3R)-linalool-forming] (rxn07448_c0), EC 4.2.3.26
   H2O + Geranyldiphosphate <-> PPi + H+ + Linalool  (cytosol_0)
   Genes: fig|6666666.267997.peg.993

2'-deoxymugineic acid phytosiderophore biosynthesis
1. S adenosyl L methionine S adenosyl L methionine 3 amino 3 carboxypropyltransferase (rxn00055_c0), EC 2.5.1.43
   3 S-Adenosyl-L-methionine <-> 4 H+ + 3 5-Methylthioadenosine + Nicotianamine  (cytosol_0)
   Genes: fig|6666666.267997.peg.416 or fig|6666666.267997.peg.408 or fig|6666666.267997.peg.1255

L-leucine degradation I
1. 4 methyl 2 oxopentanoate NAD plus oxidoreductase CoA mehtylpropanoylating (rxn01207_c0), EC 1.2.1.25
   NAD + CoA + 4MOP -> NADH + Isovaleryl-CoA + CO2  (cytosol_0)
   Genes: unknown gene